Pathway: Biosynthesis of nucleotide sugars - Talaromyces marneffei
KEGG pathway tmf01250
Organism: Talaromyces marneffei (Eukaryotes > Fungi > Ascomycetes > Eurotiomycetes)
Projected from a reference pathway through KEGG orthologs, so not all of it need apply to this organism.
Class: Pathway map

UDP-GlcNAc biosynthesis, eukaryotes, Fru-6P => UDP-GlcNAc (module M00892, complete in this genome):
1. D-Fructose 6-phosphate => D-Glucosamine 6-phosphate. L-Glutamine + D-Fructose 6-phosphate <=> L-Glutamate + D-Glucosamine 6-phosphate (R00768, EC 2.6.1.16). Catalysed by glutamine---fructose-6-phosphate transaminase (isomerizing): EYB26_003362.
2. D-Glucosamine 6-phosphate => N-Acetyl-D-glucosamine 6-phosphate. Acetyl-CoA + D-Glucosamine 6-phosphate <=> CoA + N-Acetyl-D-glucosamine 6-phosphate (R02058, EC 2.3.1.4). Catalysed by glucosamine-phosphate N-acetyltransferase: EYB26_000292, EYB26_007690.
3. N-Acetyl-D-glucosamine 6-phosphate <=> N-Acetyl-alpha-D-glucosamine 1-phosphate (R08193, EC 5.4.2.3). Catalysed by phosphoacetylglucosamine mutase: EYB26_000445.
4. N-Acetyl-alpha-D-glucosamine 1-phosphate => UDP-N-acetyl-alpha-D-glucosamine. UTP + N-Acetyl-alpha-D-glucosamine 1-phosphate <=> Diphosphate + UDP-N-acetyl-alpha-D-glucosamine (R00416, EC 2.7.7.23). Catalysed by UDP-N-acetylglucosamine/UDP-N-acetylgalactosamine diphosphorylase: EYB26_009571.

UDP-Glc biosynthesis, Glc => UDP-Glc (module M00549, complete in this genome):
1. alpha-D-Glucose => alpha-D-Glucose 6-phosphate. ATP + alpha-D-Glucose <=> ADP + alpha-D-Glucose 6-phosphate (R01786, EC 2.7.1.1). Catalysed by hexokinase: EYB26_000234, EYB26_000312, EYB26_001345, EYB26_002848, EYB26_005540.
2. alpha-D-Glucose 6-phosphate => D-Glucose 1-phosphate. D-Glucose 1-phosphate <=> alpha-D-Glucose 6-phosphate (R00959, EC 5.4.2.2). Catalysed by phosphoglucomutase: EYB26_000179, EYB26_004807.
3. D-Glucose 1-phosphate => UDP-glucose. UTP + D-Glucose 1-phosphate <=> Diphosphate + UDP-glucose (R00289, EC 2.7.7.9). Catalysed by UTP--glucose-1-phosphate uridylyltransferase: EYB26_000083.

GDP-Man biosynthesis, Man => GDP-Man (module M01015, complete in this genome):
1. D-Mannose => D-Mannose 6-phosphate. ATP + D-Mannose <=> ADP + D-Mannose 6-phosphate (R01326, EC 2.7.1.1). Catalysed by hexokinase: EYB26_000234, EYB26_000312, EYB26_001345, EYB26_002848, EYB26_005540.
2. D-Mannose 6-phosphate <=> D-Mannose 1-phosphate (R01818, EC 5.4.2.8). Catalysed by phosphomannomutase: EYB26_008751; phosphomannomutase: EYB26_003392.
3. D-Mannose 1-phosphate => GDP-mannose. GTP + D-Mannose 1-phosphate <=> Diphosphate + GDP-mannose (R00885, EC 2.7.7.13). Catalysed by mannose-1-phosphate guanylyltransferase: EYB26_001682, EYB26_005369.

UDP-Gal biosynthesis, Gal => UDP-Gal (module M00554, complete in this genome):
1. alpha-D-Galactose => alpha-D-Galactose 1-phosphate. ATP + alpha-D-Galactose <=> ADP + alpha-D-Galactose 1-phosphate (R01092, EC 2.7.1.6). Catalysed by galactokinase: EYB26_000492.
2. alpha-D-Galactose 1-phosphate => UDP-alpha-D-galactose. UDP-glucose + alpha-D-Galactose 1-phosphate <=> D-Glucose 1-phosphate + UDP-alpha-D-galactose (R00955, EC 2.7.7.12). Catalysed by UDPglucose--hexose-1-phosphate uridylyltransferase: EYB26_003620.

Further reactions:
* D-Fructose 6-phosphate <=> D-Mannose 6-phosphate. D-Mannose 6-phosphate <=> D-Fructose 6-phosphate (R00772, EC 5.3.1.8). Catalysed by mannose-6-phosphate isomerase: EYB26_002912, EYB26_007976.
* N-Acetyl-alpha-D-galactosamine 1-phosphate => UDP-N-acetyl-D-galactosamine. UTP + N-Acetyl-alpha-D-galactosamine 1-phosphate <=> Diphosphate + UDP-N-acetyl-D-galactosamine (R10183, EC 2.7.7.83). Catalysed by UDP-N-acetylglucosamine/UDP-N-acetylgalactosamine diphosphorylase: EYB26_009571.
* UDP-glucose => UDP-glucuronate. UDP-glucose + H2O + 2 NAD+ <=> UDP-glucuronate + 2 NADH + 2 H+ (R00286, EC 1.1.1.22). Catalysed by UDPglucose 6-dehydrogenase: EYB26_004492.
* myo-Inositol => D-Glucuronate. myo-Inositol + Oxygen <=> D-Glucuronate + H2O (R01184, EC 1.13.99.1). Catalysed by inositol oxygenase: EYB26_003472.
* UDP-glucose <=> UDP-alpha-D-galactose (R00291, EC 5.1.3.2). Catalysed by UDP-glucose 4-epimerase: EYB26_005980.
* alpha-D-Glucose 6-phosphate <=> D-Fructose 6-phosphate (R13199, EC 5.3.1.9). Catalysed by glucose-6-phosphate isomerase: EYB26_004763.
* D-Fructose => D-Fructose 6-phosphate. ATP + D-Fructose <=> ADP + D-Fructose 6-phosphate (R00760, EC 2.7.1.1). Catalysed by hexokinase: EYB26_000234, EYB26_000312, EYB26_001345, EYB26_002848, EYB26_005540.
* D-Glucosamine => D-Glucosamine 6-phosphate. ATP + D-Glucosamine <=> ADP + D-Glucosamine 6-phosphate (R01961, EC 2.7.1.1). Catalysed by hexokinase: EYB26_000234, EYB26_000312, EYB26_001345, EYB26_002848, EYB26_005540.

Modules complete in this genome:
* UDP-Glc biosynthesis, Glc => UDP-Glc (M00549)
* UDP-Gal biosynthesis, Gal => UDP-Gal (M00554)
* UDP-GlcNAc biosynthesis, eukaryotes, Fru-6P => UDP-GlcNAc (M00892)
* UDP-Galf biosynthesis, UDP-Glc => UDP-Galf (M01004)
* GDP-Man biosynthesis, Man => GDP-Man (M01015)
* GDP-Man biosynthesis, Fru-6P => GDP-Man (M01000)
